One subsystem of SRR9205802.asm1 (Gibbons-Lab/2021_microbiome_course_data), a genome-scale metabolic model of an organism or community that the file does not name: 3 reactions and 6 genes.
The model file names no subsystems; reactions are grouped by the subsystem or pathway that their identifiers have in BiGG, VMH, KEGG or MetaCyc, so a group may be only a fragment of its pathway.

1. Potassium transport out via proton antiport
   H+ [extracellular space] + Potassium [cytosol] => H+ [cytosol] + Potassium [extracellular space]
   Genes: k141_55_151
   Rhea 29467, 29468; MetaNetX MNXR100939

2. Nitrite transport, extracellular
   Nitrite [cytosol] <=> Nitrite [extracellular space]
   Genes: k141_33_169
   Rhea 28983, 28984; MetaNetX MNXR101912

3. Cation Diffusion Facilitator (Cdf) Tcdb:2.A.4.2.3
   Zinc [extracellular space] => Zinc [cytosol]
   Genes: k141_3_57 or k141_52_105 or k141_69_308 or k141_8_86

Genes: k141_55_151, k141_33_169, k141_3_57, k141_52_105, k141_69_308, k141_8_86

Subsystem: Channel-type facilitator